One subsystem of Escherichia coli str. K-12 substr. MG1655 (brsynth/rpExtractSink), a genome-scale metabolic model of Escherichia coli K-12: 36 reactions and 14 genes.
The model file names no subsystems; reactions are grouped by the subsystem or pathway that their identifiers have in BiGG, VMH, KEGG or MetaCyc, so a group may be only a fragment of its pathway.

- H(+) + R-3-Hydroxyoctadecanoyl-acyl-carrierprotein- -> H2O + (2E)-Octadecenoyl-[acp] in the cytoplasm. R1942C634 (EC 2.3.1.-, 4.2.1.-, 4.2.1.61), encoded by FABA_ECOLI or FABZ_ECOLI.
- 2 H(+) + NADH + But-2-enoyl-[acyl-carrier protein] -> Butyryl-[acp] + NAD(+) in the cytoplasm. R3E9AABFB (EC 1.3.1.9, 2.3.1.-, 2.3.1.86), encoded by FABI_ECOLI.
- H(+) + carboxyacetyl-[acyl-carrier protein] + Butyryl-[acp] -> CO2 + 3-Oxohexanoyl-[acp] + holo-[acyl-carrier protein] in the cytoplasm. R10AB5DD4 (EC 2.3.1.-, 2.3.1.179, 2.3.1.180, 2.3.1.41, 2.3.1.85, 2.3.1.86), encoded by FABB_ECOLI or FABF_ECOLI.
- H(+) + 3-Oxohexanoyl-[acp] + NADPH <-> (R)-3-Hydroxyhexanoyl-[acp] + NADP(+) in the cytoplasm. R2FBEFD7C (EC 1.1.1.100, 2.3.1.-, 2.3.1.85, 2.3.1.86), encoded by FABG_ECOLI.
- (R)-3-Hydroxyhexanoyl-[acp] -> H2O + trans-Hex-2-enoyl-[acp] in the cytoplasm. RE2A826BD (EC 2.3.1.-, 2.3.1.85, 2.3.1.86, 4.2.1.58, 4.2.1.59), encoded by FABA_ECOLI or FABZ_ECOLI.
- H(+) + trans-Hex-2-enoyl-[acp] + NADPH -> Hexanoyl-[acp] + NADP(+) in the cytoplasm. RA5465A3D (EC 1.3.1.10, 1.3.1.104, 1.3.1.39, 2.3.1.85, 2.3.1.86), encoded by FABI_ECOLI.
- H(+) + carboxyacetyl-[acyl-carrier protein] + Hexanoyl-[acp] -> CO2 + 3-Oxooctanoyl-[acp] + holo-[acyl-carrier protein] in the cytoplasm. RA445E892 (EC 2.3.1.-, 2.3.1.179, 2.3.1.180, 2.3.1.41, 2.3.1.85, 2.3.1.86), encoded by FABB_ECOLI or FABF_ECOLI.
- (R)-3-Hydroxyoctanoyl-[acyl-carrier protein] + NADP(+) <-> 3-Oxooctanoyl-[acp] + NADPH in the cytoplasm. REB030598 (EC 1.1.1.100, 2.3.1.-, 2.3.1.85, 2.3.1.86), encoded by FABG_ECOLI.
- CoA + acetyl-[acyl-carrier protein] <-> acetyl-CoA + holo-[acyl-carrier protein] in the cytoplasm. R72F2416D (EC 2.3.1.-, 2.3.1.179, 2.3.1.180, 2.3.1.38, 2.3.1.41, 2.3.1.85, 2.3.1.86), encoded by ACP_ECOLI and FABH_ECOLI.
- H(+) + carboxyacetyl-[acyl-carrier protein] + acetyl-CoA -> CoA + acetoacetyl-[acyl-carrier protein] + CO2 in the cytoplasm. R184BBAEB (EC 2.3.1.180), encoded by FABH_ECOLI.
- acetyl-CoA + ATP + hydrogencarbonate -> H(+) + malonyl-CoA + ADP + phosphate in the cytoplasm. R1BD00C68 (EC 6.4.1.2), encoded by ACCA_ECOLI and ACCC_ECOLI and ACCD_ECOLI and BCCP_ECOLI.
- CoA + carboxyacetyl-[acyl-carrier protein] <-> malonyl-CoA + holo-[acyl-carrier protein] in the cytoplasm. REE674EE6 (EC 2.3.1.-, 2.3.1.0, 2.3.1.39, 2.3.1.85, 2.3.1.86), encoded by ACP_ECOLI and FABD_ECOLI.
- 3-Oxotetradecanoyl-[acp] + NADPH <-> NADP(+) + HMA in the cytoplasm. R421417F6 (EC 1.1.1.100, 2.3.1.-, 2.3.1.85, 2.3.1.86), encoded by FABG_ECOLI.
- R-3-hydroxypalmitoyl-acyl-carrierprotein- + NADP(+) <-> 3-oxopalmitoyl-[acyl-carrier protein] + NADPH in the cytoplasm. R455D53D6 (EC 1.1.1.100, 2.3.1.-, 2.3.1.85, 2.3.1.86), encoded by FABG_ECOLI.
- 3-Oxodecanoyl-[acp] + NADPH <-> NADP(+) + (R)-3-Hydroxydecanoyl-[acyl-carrier protein] in the cytoplasm. RD7DCF7F9 (EC 1.1.1.100, 2.3.1.-, 2.3.1.85, 2.3.1.86), encoded by FABG_ECOLI.
- H(+) + 3-Oxododecanoyl-[acp] + NADPH <-> (R)-3-Hydroxydodecanoyl-[acp] + NADP(+) in the cytoplasm. RE3FADAA9 (EC 1.1.1.100, 2.3.1.-, 2.3.1.85, 2.3.1.86), encoded by FABG_ECOLI.
- (R)-3-Hydroxydodecanoyl-[acp] -> H2O + trans-Dodec-2-enoyl-[acp] in the cytoplasm. RB5C676C7 (EC 2.3.1.-, 2.3.1.85, 2.3.1.86, 4.2.1.58, 4.2.1.59, 4.2.1.60, 4.2.1.61), encoded by FABA_ECOLI or FABZ_ECOLI.
- H(+) + (R)-3-Hydroxydecanoyl-[acyl-carrier protein] -> H2O + trans-Dec-2-enoyl-[acp] in the cytoplasm. R6EA419E5 (EC 2.3.1.-, 2.3.1.85, 2.3.1.86, 4.2.1.58, 4.2.1.59, 4.2.1.60, 4.2.1.61), encoded by FABA_ECOLI or FABZ_ECOLI.
- H(+) + trans-Dec-2-enoyl-[acp] + NADPH -> decanoyl-[acyl-carrier protein] + NADP(+) in the cytoplasm. R544CE7D3 (EC 1.3.1.10, 1.3.1.104, 1.3.1.39, 2.3.1.85, 2.3.1.86), encoded by FABI_ECOLI.
- H(+) + decanoyl-[acyl-carrier protein] + carboxyacetyl-[acyl-carrier protein] -> CO2 + 3-Oxododecanoyl-[acp] + holo-[acyl-carrier protein] in the cytoplasm. R67DB0EF2 (EC 2.3.1.-, 2.3.1.179, 2.3.1.180, 2.3.1.41, 2.3.1.85, 2.3.1.86), encoded by FABB_ECOLI or FABF_ECOLI.
- decanoyl-[acyl-carrier protein] + H2O -> H(+) + decanoate + holo-[acyl-carrier protein] in the cytoplasm. RBD7D7176 (EC 3.1.2.14, 3.1.2.21), encoded by ACPH_ECOLI.
- H(+) + NADH + trans-Dec-2-enoyl-[acp] -> decanoyl-[acyl-carrier protein] + NAD(+) in the cytoplasm. RE3B7A86D (EC 1.3.1.9, 2.3.1.-, 2.3.1.86), encoded by FABI_ECOLI.
- H(+) + HMA -> H2O + trans-Tetradec-2-enoyl-[acp] in the cytoplasm. R7A47DD78 (EC 2.3.1.-, 2.3.1.85, 2.3.1.86, 4.2.1.59, 4.2.1.61), encoded by FABA_ECOLI or FABZ_ECOLI.
- H(+) + trans-Tetradec-2-enoyl-[acp] + NADPH -> NADP(+) + myristoyl-[acyl-carrier protein] in the cytoplasm. R5B4DBC17 (EC 1.3.1.10, 1.3.1.104, 1.3.1.39, 2.3.1.85, 2.3.1.86), encoded by FABI_ECOLI.
- H2O + myristoyl-[acyl-carrier protein] -> H(+) + tetradecanoate + holo-[acyl-carrier protein] in the cytoplasm. R245A2D6E (EC 3.1.2.14), encoded by ACPH_ECOLI.
- H(+) + carboxyacetyl-[acyl-carrier protein] + myristoyl-[acyl-carrier protein] -> CO2 + 3-oxopalmitoyl-[acyl-carrier protein] + holo-[acyl-carrier protein] in the cytoplasm. R9BC76DE6 (EC 2.3.1.-, 2.3.1.179, 2.3.1.180, 2.3.1.41, 2.3.1.85, 2.3.1.86), encoded by FABB_ECOLI or FABF_ECOLI.
- H(+) + NADH + trans-Tetradec-2-enoyl-[acp] -> myristoyl-[acyl-carrier protein] + NAD(+) in the cytoplasm. R9E4EFC88 (EC 1.3.1.9, 2.3.1.-, 2.3.1.86), encoded by FABI_ECOLI.
- H(+) + NADH + trans-Hex-2-enoyl-[acp] -> Hexanoyl-[acp] + NAD(+) in the cytoplasm. REC019EC7 (EC 1.3.1.9, 2.3.1.-, 2.3.1.86), encoded by FABI_ECOLI.
- (R)-3-Hydroxyoctanoyl-[acyl-carrier protein] -> H2O + (2E)-Octenoyl-[acp] in the cytoplasm. R42722B61 (EC 2.3.1.-, 2.3.1.85, 2.3.1.86, 4.2.1.58, 4.2.1.59, 4.2.1.61), encoded by FABA_ECOLI or FABZ_ECOLI.
- 2 H(+) + NADH + (2E)-Octenoyl-[acp] -> NAD(+) + octanoyl-[acyl-carrier protein] in the cytoplasm. R4DC45E96 (EC 1.3.1.9, 2.3.1.-, 2.3.1.86), encoded by FABI_ECOLI.
- H(+) + carboxyacetyl-[acyl-carrier protein] + octanoyl-[acyl-carrier protein] -> CO2 + 3-Oxodecanoyl-[acp] + holo-[acyl-carrier protein] in the cytoplasm. R6957F5DB (EC 2.3.1.-, 2.3.1.179, 2.3.1.180, 2.3.1.41, 2.3.1.85, 2.3.1.86), encoded by FABB_ECOLI or FABF_ECOLI.
- H2O + octanoyl-[acyl-carrier protein] -> H(+) + octanoate + holo-[acyl-carrier protein] in the cytoplasm. R6F17ABAB (EC 3.1.2.14, 3.1.2.21), encoded by ACPH_ECOLI.
- 2 H(+) + (2E)-Octenoyl-[acp] + NADPH -> NADP(+) + octanoyl-[acyl-carrier protein] in the cytoplasm. R7962542C (EC 1.3.1.10, 1.3.1.104, 1.3.1.39, 2.3.1.85, 2.3.1.86), encoded by FABI_ECOLI.
- H(+) + R-3-hydroxypalmitoyl-acyl-carrierprotein- -> H2O + trans-Hexadec-2-enoyl-[acp] in the cytoplasm. R9B73E10F (EC 2.3.1.-, 2.3.1.85, 2.3.1.86, 4.2.1.59, 4.2.1.61), encoded by FABA_ECOLI or FABZ_ECOLI.
- H(+) + acetyl-[acyl-carrier protein] + carboxyacetyl-[acyl-carrier protein] -> acetoacetyl-[acyl-carrier protein] + CO2 + holo-[acyl-carrier protein] in the cytoplasm. RC1D5E0D2 (EC 2.3.1.-, 2.3.1.179, 2.3.1.180, 2.3.1.41, 2.3.1.85, 2.3.1.86), encoded by FABB_ECOLI or FABF_ECOLI.
- 2 H(+) + But-2-enoyl-[acyl-carrier protein] + NADPH -> Butyryl-[acp] + NADP(+) in the cytoplasm. RF6A07521 (EC 1.3.1.10, 1.3.1.104, 1.3.1.39, 2.3.1.85, 2.3.1.86), encoded by FABI_ECOLI.

Genes: FABB_ECOLI, FABF_ECOLI, FABH_ECOLI, FABA_ECOLI, FABZ_ECOLI, ACCA_ECOLI, ACCC_ECOLI, ACCD_ECOLI, BCCP_ECOLI, ACPH_ECOLI, FABG_ECOLI, FABI_ECOLI, ACP_ECOLI, FABD_ECOLI

Subsystem: kegg:Fatty acid biosynthesis